Nitrogen metabolism in an organism or community that the file does not name
Subsystem of CP020100 (sDiegoMart/coralme), a genome-scale metabolic model of an organism or community that the file does not name. It holds 9 reactions and 11 genes.
The model file names no subsystems; reactions are grouped by the subsystem or pathway that their identifiers have in BiGG, VMH, KEGG or MetaCyc, so a group may be only a fragment of its pathway.

1. Agmatine deaminase (AGMDA), EC 3.5.3.12
   H2O + Agmatine => Ammonium + H+ + N-Carbamoylputrescine  (cytosol)
   Genes: G_PA14_03810

2. N-carbamoylputrescine amidohydrolase (CBPAH), EC 3.5.1.53
   2 H2O + 2 H+ + N-Carbamoylputrescine => Ammonium + Bicarbonate + Putrescine  (cytosol)
   Genes: G_PA14_03830

3. Carboxylic acid dissociation (H2CO3D), EC 4.2.1.1
   H2O + CO2 <=> Carbonic acid  (cytosol)
   Genes: G_PA14_01240

4. Nitrate reductase (Ubiquinol-8) (NO3R1bpp_q8), EC 1.7.99.4
   Ubiquinol-8 [cytosol] + Nitrate [periplasm] => H2O [periplasm] + Ubiquinone-8 [cytosol] + Nitrite [periplasm]
   Genes: G_PA14_49210 and G_PA14_49220 and G_PA14_49230 and G_PA14_49250 and G_PA14_49260 and G_PA14_49270

5. Nitrate reductase (Ubiquinol-8) (NO3R1bpp_q9), EC 1.7.99.4
   Ubiquinol-9 [cytosol] + Nitrate [periplasm] => H2O [periplasm] + Nitrite [periplasm] + Ubiquinone-9 [cytosol]
   Genes: G_PA14_49210 and G_PA14_49220 and G_PA14_49230 and G_PA14_49250 and G_PA14_49260 and G_PA14_49270

6. Ferredoxin-nitrate reductase (NAR_syn), EC 1.7.7.2, 1.7.99.4
   2 H+ + Nitrate + 2 Ferredoxin oxided form 2Fe 2S => H2O + Nitrite + 2 Ferredoxin oxided form 2Fe 2S  (cytosol)
   Genes: G_PA14_41560

7. Nitrite reductase (NO forming) (NITR_NO)
   2 H+ + Ferrocytochrome c + Nitrite => H2O + Ferricytochrome c + Nitric oxide  (cytosol)

8. Nitric oxide dioxygenase (NODOx), EC 1.14.12.17
   2 O2 + NADH + 2 Nitric oxide => H+ + NAD+ + 2 Nitrate  (cytosol)
   Genes: G_PA14_29640

9. Nitric oxide dioxygenase (NODOy), EC 1.14.12.17
   2 O2 + NADPH + 2 Nitric oxide => H+ + NADP+ + 2 Nitrate  (cytosol)
   Genes: G_PA14_29640

Genes: G_PA14_03810, G_PA14_03830, G_PA14_01240, G_PA14_49210, G_PA14_49220, G_PA14_49230, G_PA14_49250, G_PA14_49260, G_PA14_49270, G_PA14_41560, G_PA14_29640